Reactions with no subsystem in Escherichia coli 7 1982
Subsystem of AGORA2 Escherichia coli 7 1982, a genome-scale metabolic model of Escherichia coli 7 1982, version 2.01. It holds 39 reactions and 21 genes.

- ADP [cytosol] + 4 H+ [periplasm] + phosphate [cytosol] => ATP [cytosol] + H2O [cytosol] + 3 H+ [cytosol]. ATP synthase (four protons for one ATP), periplasmatic, no gene assigned.
- 2 H+ [cytosol] + 0.5 O2 [cytosol] + Ubiquinol-8 [cytosol] => H2O [cytosol] + 2 H+ [periplasm] + Ubiquinone-8 [cytosol]. cytochrome oxidase bd (ubiquinol-8: 2 protons), periplasmatic, no gene assigned.
- Formate [cytosol] + 3 H+ [cytosol] + Ubiquinone-8 [cytosol] => CO2 [cytosol] + 2 H+ [periplasm] + Ubiquinol-8 [cytosol]. formate dehydrogenase (quinone-8: 2 protons), periplasmatic, no gene assigned.
- Reduced FMN + Isethionic acid + O2 => FMN + glycolaldehyde + H2O + H+ + Sulfite in the cytosol. FMNH2-dependent monooxygenase (EC 1.14.14.5), encoded by WP_000055981.1 or BC83_RS17650. MetaNetX MNXR82815.
- Reduced FMN + methanesulfonate + O2 => formaldehyde + FMN + H2O + H+ + Sulfite in the cytosol. FMNH2-dependent monooxygenase (methanesulfonate) (EC 1.14.14.34, 1.14.14.5, 1.14.14.), encoded by BC83_RS17650 or WP_000055981.1. MetaNetX MNXR82816.
- ethanesulfonate + Reduced FMN + O2 => Acetaldehyde + FMN + H2O + H+ + Sulfite in the cytosol. FMNH2-dependent monooxygenase (ethanesulfonate), encoded by BC83_RS17650 or WP_000055981.1. MetaNetX MNXR82817.
- butanesulfonate + Reduced FMN + O2 => Butanal + FMN + H2O + H+ + Sulfite in the cytosol. FMNH2-dependent monooxygenase (butanesulfonate) (EC 1.14.14.5), encoded by BC83_RS17650 or WP_000055981.1. MetaNetX MNXR82818.
- Reduced FMN + hexanesulfonate + O2 => FMN + H2O + H+ + hexanal + Sulfite in the cytosol. FMN-dependent monooxygenase (hexanesulfonate), encoded by WP_000055981.1 or BC83_RS17650. MetaNetX MNXR94327.
- Reduced FMN + O2 + sulfoacetate => FMN + glyoxylate + H2O + H+ + Sulfite in the cytosol. FMNH2-dependent monooxygenase (sulfoacetate), encoded by WP_000055981.1 or BC83_RS17650. MetaNetX MNXR82820.
- 2 Fe2+ + H+ + NAD+ <=> 2 Fe3+ + NADH in the cytosol. Fe2 NAD oxidoreductase, encoded by BC83_RS18275. MetaNetX MNXR7459.
- 0.0030965 10-Formyltetrahydrofolate + 0.0030965 2-Demethylmenaquinone 8 + 0.0030965 5-Methyltetrahydrofolate + 0.0030965 acyl carrier protein + 0.025011 Peptidoglycan polymer (n subunits) + 0.0030965 Adenosylcobalamin + 0.42793 L-alanine + 0.0030965 S-Adenosyl-L-methionine + 0.2467 L-arginine + 0.20083 L-asparagine + 0.20083 L-aspartate + 40.1102 ATP + 0.0030965 calcium(2+) + 0.0030965 Chloride + 0.010648 cardiolipin (tetraoctadecanoyl, n-C18:0) + 0.010648 cardiolipin (14-methyl-hexadecanoyl, anteiso-C17) + 0.010648 cardiolipin (15-methyl-hexadecanoyl, iso-C17) + 0.0030965 CoA + 0.0030965 Co2+ + 0.025011 core oligosaccharide lipid A + 0.084104 CTP + 0.0030965 Cu2+ + 0.076147 L-cysteine + 0.015925 dATP + 0.016117 dCTP + 0.016117 dGTP + DNA replication + 0.02504 dTDP-L-rhamnose + 0.015925 dTTP + 0.0030965 FAD + 0.0030965 Fe2+ + 0.0030965 Fe3+ + 0.21909 L-glutamine + 0.21909 L-glutamate + 0.50987 Glycine + 0.0030965 Reduced glutathione + 0.13541 GTP + 35.5403 H2O + 0.079264 L-histidine + 0.2418 L-isoleucine + 0.0030965 potassium + 0.02504 KDO(2)-lipid IV(A) with laurate + 0.37539 L-leucine + 0.28544 L-lysine + 0.1278 L-methionine + 0.0030965 magnesium + 0.0030965 Mn2+ + 0.0030965 Menaquinone 8 + 0.0030965 NAD+ + 0.0030965 NADP+ + 0.010648 phosphatidylethanolamine (dioctadecanoyl, n-C18:0) + 0.010648 Phosphatidylethanolamine (14-methyl-hexadecanoyl, anteiso-C17) + 0.010648 Phosphatidylethanolamine (15-methyl-hexadecanoyl, iso-C17) + 0.010648 Phosphatidylglycerol (dioctadecanoyl, n-C18:0) + 0.010648 Phosphatidylglycerol (14-methyl-hexadecanoyl, anteiso-C17) + 0.010648 Phosphatidylglycerol (15-methyl-hexadecanoyl, iso-C17) + 0.15452 L-phenylalanine + 0.0030965 Protoheme + 0.18435 L-proline + Protein biosynthesis + 0.0030965 Putrescine + 0.0030965 Pyridoxal 5-phosphate + 0.0030965 Ubiquinone-8 + 0.0030965 Riboflavin + RNA transcription + 0.17946 L-serine + 0.0030965 Siroheme + 0.0030965 sulfate + 0.0030965 Spermidine + 0.0030965 5,6,7,8-Tetrahydrofolate + 0.0030965 Thiamine diphosphate + 0.21107 L-threonine + 0.047202 L-tryptophan + 0.12068 L-tyrosine + 0.025011 Undecaprenyl diphosphate + 0.090832 UTP + 0.35223 L-valine + 0.0030965 Zinc => 0.025011 Peptidoglycan polymer (n-1 subunits) + 40 ADP + 0.0030965 apoprotein + Produced biomass + 0.0030965 Cobinamide + 0.0030965 5,6-Dimethylbenzimidazole + 40 H+ + 39.9969 phosphate + 0.4846 Diphosphate in the cytosol. bio1, no gene assigned.
- H+ + NADH + Riboflavin => NAD+ + Reduced riboflavin in the cytosol. flavin reductase (NAD) (EC 1.5.1.36, 1.5.1.41), encoded by BC83_RS19605. MetaNetX MNXR82867.
- Reduced ferredoxin + NADP+ => Oxidized ferredoxin + H+ + NADPH in the cytosol. frdo (EC 1.18.1.2), encoded by BC83_RS01740 or WP_000796310.1 or WP_001287045.1.
- Reduced ferredoxin => Oxidized ferredoxin + Hydrogen in the cytosol. hydrogen:ferredoxin oxidoreductase (EC 1.12.7.2), no gene assigned.
- Hydrogen [cytosol] + 2 H+ [cytosol] + Ubiquinone-8 [cytosol] => 2 H+ [periplasm] + Ubiquinol-8 [cytosol]. hydrogenase (ubiquinone-8: 2 protons), periplasmatic, no gene assigned.
- Hydrogen [cytosol] + 2 H+ [cytosol] + Menaquinone 8 [cytosol] => 2 H+ [periplasm] + Menaquinol 8 [cytosol]. Hydrogenase (menaquinone8: 2 protons), periplasmatic, no gene assigned.
- 4 H+ [cytosol] + Menaquinol 8 [cytosol] + 0.5 O2 [cytosol] => H2O [cytosol] + 4 H+ [periplasm] + Menaquinone 8 [cytosol]. Cytochrome oxidase, proton pump (Menaquinol), periplasmatic, no gene assigned.
- H+ + Menaquinone 8 + NADH => Menaquinol 8 + NAD+ in the cytosol. NADH dehydrogenase (menaquinone-8 & 0 protons) (EC 1.6.5.3), encoded by WP_001301763.1 or BC83_RS15990. MetaNetX MNXR83428.
- 2 H+ [cytosol] + Menaquinol 8 [cytosol] + 0.5 O2 [cytosol] => H2O [cytosol] + 2 H+ [periplasm] + Menaquinone 8 [cytosol]. cytochrome oxidase bd (menaquinol-8: 2 protons), periplasmatic, no gene assigned.
- Dimethyl sulfoxide + Menaquinol 8 => Dimethyl sulfide + H2O + Menaquinone 8 in the cytosol. Dimethyl sulfoxide reductase (Menaquinol 8) (EC 1.8.5.3), encoded by (BC83_RS17835 or BC83_RS08210) and (BC83_RS17845 or BC83_RS08200) and (BC83_RS08205 or BC83_RS17840). MetaNetX MNXR26703.
- Dimethyl sulfoxide [periplasm] + Menaquinol 8 [cytosol] => Dimethyl sulfide [periplasm] + H2O [periplasm] + Menaquinone 8 [cytosol]. Dimethyl sulfoxide reductase (Menaquinol), periplasmatic, no gene assigned.
- 2 H+ [periplasm] + 3 Menaquinol 8 [cytosol] + Nitrite [periplasm] => 2 H2O [periplasm] + 3 Menaquinone 8 [cytosol] + Ammonium [periplasm]. Ammonia-forming cytochrome c nitrite reductase, periplasmic (Menaquinol), periplasmatic, no gene assigned.
- 2 H+ [cytosol] + Menaquinol 8 [cytosol] + Nitrate [cytosol] => H2O [cytosol] + 2 H+ [periplasm] + Menaquinone 8 [cytosol] + Nitrite [cytosol]. Nitrate reductase (Menaquinol-8), periplasmatic, no gene assigned.
- 6 Ferricytochrome c + 2 H2O + Ammonium <=> 6 Ferrocytochrome C + 8 H+ + Nitrite in the cytosol. Cytochrome c nitrite reductase (EC 1.7.2.2), encoded by BC83_RS00940. MetaNetX MNXR93873.
- Menaquinol 8 [cytosol] + Nitrate [periplasm] => H2O [periplasm] + Menaquinone 8 [cytosol] + Nitrite [periplasm]. Respiratory nitrate reductase, periplasmic (Menaquinol), periplasmatic, no gene assigned.
- 2 H+ [periplasm] + Nitrite [periplasm] + 3 Ubiquinol-8 [cytosol] => 2 H2O [periplasm] + Ammonium [periplasm] + 3 Ubiquinone-8 [cytosol]. Ammonia-forming cytochrome c nitrite reductase, periplasmic (Ubiquinol), periplasmatic, no gene assigned.
- H+ + Menaquinol 8 + Trimethylamine N-oxide => H2O + Menaquinone 8 + trimethylamine in the cytosol. Trimethylamine N-oxide reductase (menaquinol 8) (EC 1.6.6.9), encoded by (BC83_RS08200 or BC83_RS17845) and (BC83_RS17840 or BC83_RS08205) and (BC83_RS17835 or BC83_RS08210). MetaNetX MNXR26708.
- H+ [periplasm] + Menaquinol 8 [cytosol] + Trimethylamine N-oxide [periplasm] => H2O [periplasm] + Menaquinone 8 [cytosol] + trimethylamine [periplasm]. Trimethylamine N-oxide reductase menaquinol 8 (extracellular) irreversible, periplasmatic, no gene assigned.
- 2-Demethylmenaquinol 8 [cytosol] + H+ [periplasm] + Trimethylamine N-oxide [periplasm] <=> 2-Demethylmenaquinone 8 [cytosol] + H2O [periplasm] + trimethylamine [periplasm]. Trimethylamine N-oxide reductase demethylmenaquinol 8 (extracellular), periplasmatic, no gene assigned.
- 2-Demethylmenaquinone 8 + Hydrogen => 2-Demethylmenaquinol 8 in the cytosol. Hydrogenase (Demethylmenaquinone-8: 2 protons) (EC 1.12.99.6), encoded by (BC83_RS06125 or BC83_RS17255) and (BC83_RS06140 or BC83_RS17250). MetaNetX MNXR69268.
- 2-Demethylmenaquinol 8 + Dimethyl sulfoxide => 2-Demethylmenaquinone 8 + Dimethyl sulfide + H2O in the cytosol. Dimethyl sulfoxide reductase (Demethylmenaquinol 8) (EC 1.8.5.3), encoded by (BC83_RS08210 or BC83_RS17835) and (BC83_RS08200 or BC83_RS17845) and (BC83_RS17840 or BC83_RS08205). MetaNetX MNXR26772.
- 2-Demethylmenaquinone 8 + H+ + NADH => 2-Demethylmenaquinol 8 + NAD+ in the cytosol. NADH dehydrogenase (demethylmenaquinone-8 & 0 protons) (EC 1.6.5.3), encoded by BC83_RS15990 or WP_001301763.1. MetaNetX MNXR26765.
- 2-Demethylmenaquinol 8 [cytosol] + Dimethyl sulfoxide [periplasm] => 2-Demethylmenaquinone 8 [cytosol] + Dimethyl sulfide [periplasm] + H2O [periplasm]. Dimethyl sulfoxide reductase (2-demethylmenaquinone), periplasmatic, no gene assigned.
- 2-Demethylmenaquinol 8 + H+ + Trimethylamine N-oxide => 2-Demethylmenaquinone 8 + H2O + trimethylamine in the cytosol. Trimethylamine N-oxide reductase (demethylmenaquinol 8) (EC 1.6.6.9), encoded by (BC83_RS17835 or BC83_RS08210) and (BC83_RS17840 or BC83_RS08205) and (BC83_RS17845 or BC83_RS08200). MetaNetX MNXR26771.
- H+ + NADH + Ubiquinone-8 => NAD+ + Ubiquinol-8 in the cytosol. NADH dehydrogenase (ubiquinone-8 ) (EC 1.6.5.3), encoded by BC83_RS15990 or WP_001301763.1. MetaNetX MNXR83430.
- 4.5 H+ [cytosol] + NADH [cytosol] + Ubiquinone-8 [cytosol] => 3.5 H+ [periplasm] + NAD+ [cytosol] + Ubiquinol-8 [cytosol]. NADH dehydrogenase (ubiquinone-8 & 3.5 protons), periplasmatic, no gene assigned.
- 2 H+ [cytosol] + Nitrate [cytosol] + Ubiquinol-8 [cytosol] => H2O [cytosol] + 2 H+ [periplasm] + Nitrite [cytosol] + Ubiquinone-8 [cytosol]. Nitrate reductase (Ubiquinol-8), periplasmatic, no gene assigned.
- Nitrate [periplasm] + Ubiquinol-8 [cytosol] => H2O [periplasm] + Nitrite [periplasm] + Ubiquinone-8 [cytosol]. Respiratory nitrate reductase, periplasmic (Ubiquinol), periplasmatic, no gene assigned.
- Glycerol 3-phosphate + Chinone <=> Dihydroxyacetone phosphate + Hydroquinone in the cytosol. sn-glycerol 3-phosphate:quinone oxidoreductase, encoded by WP_000448121.1.

Genes: BC83_RS17835, BC83_RS08210, BC83_RS17845, BC83_RS08200, BC83_RS08205, BC83_RS17840, WP_000055981.1, BC83_RS17650, BC83_RS18275, BC83_RS19605, BC83_RS01740, WP_000796310.1, WP_001287045.1, BC83_RS06125, BC83_RS17255, BC83_RS06140, BC83_RS17250, WP_001301763.1, BC83_RS15990, BC83_RS00940, WP_000448121.1